One subsystem of Achromobacter xylosoxidans GCA_001815885.1 (cristalzucsd/Achromobacter_xylosoxidans), a genome-scale metabolic model of Achromobacter xylosoxidans: 12 reactions and 9 genes.
The model file names no subsystems; reactions are grouped by the subsystem or pathway that their identifiers have in BiGG, VMH, KEGG or MetaCyc, so a group may be only a fragment of its pathway.

- 2 O2 + 2 Nitric oxide + NADPH → H+ + NADP+ + 2 Nitrate in the cytoplasm. Nitric oxide dioxygenase (EC 1.14.12.17), encoded by G_OFS34286__46__1.
- 2 O2 + 2 Nitric oxide + NADH → H+ + NAD+ + 2 Nitrate in the cytoplasm. Nitric oxide dioxygenase (EC 1.14.12.17), encoded by G_OFS34286__46__1.
- Phenethylamine + H2O + O2 → Ammonium + Phenylacetaldehyde + Hydrogen peroxide in the periplasm. Phenethylamine oxidase (EC 1.4.3.4, 1.4.3.22, 1.4.3.21, 1.4.3.6), no gene assigned.
- Urea + ATP + Bicarbonate ⇌ H+ + ADP + Phosphate + Allophanate in the cytoplasm. Urea carboxylase (EC 6.3.4.6), encoded by G_OFS61507__46__1.
- 3 H+ + H2O + Allophanate ⇌ 2 Ammonium + 2 CO2 in the cytoplasm. Allophanate hydrolase (EC 3.5.1.54), encoded by (G_OFS42260__46__1 or G_OFS45882__46__1) and G_OFS27401__46__1.
- H2O [periplasm] + Nitrite [periplasm] + Ubiquinone-8 [cytoplasm] ⇌ Ubiquinol-8 [cytoplasm] + Nitrate [periplasm]. Nitrate reductase (Ubiquinol-8), no gene assigned.
- Ammonium + ATP + CO2 ⇌ 2 H+ + ADP + Carbamoyl phosphate in the cytoplasm. Carbamate kinase (EC 2.7.2.2), encoded by G_OFS31686__46__1.
- H2O + Allantoin → H+ + Allantoate in the cytoplasm. Allantoinase (EC 3.5.2.5), encoded by G_OFS66586__46__1.
- 2 H+ + H2O + Allantoate → Ammonium + S-ureidoglycine + CO2 in the cytoplasm. Allantoate amidinohydrolase, encoded by G_OFS63303__46__1.
- H2O + S-ureidoglycine → Ammonium + (-)-Ureidoglycolate in the cytoplasm. Ureidoglycine aminohydrolase, no gene assigned.
- 2 H+ + H2O + (-)-Ureidoglycolate → Glyoxylate + 2 Ammonium + CO2 in the cytoplasm. Ureidoglycolate hydrolase (EC 3.5.3.19, 3.5.1.116), no gene assigned.
- 3 H+ + Cyanate + Bicarbonate → Ammonium + 2 CO2 in the cytoplasm. Cyanate aminohydrolase (EC 4.2.1.104), encoded by G_OFS31436__46__1.

Genes: G_OFS34286__46__1, G_OFS61507__46__1, G_OFS42260__46__1, G_OFS45882__46__1, G_OFS27401__46__1, G_OFS63303__46__1, G_OFS31686__46__1, G_OFS66586__46__1, G_OFS31436__46__1

Subsystem: Nitrogen metabolism